Biosynthesis of secondary metabolites - Citrobacter braakii (part 3 of 3)
KEGG pathway cbra01110
Organism: Citrobacter braakii (Prokaryotes > Bacteria > Enterobacteria > Citrobacter)
Projected from a reference pathway through KEGG orthologs, so not all of it need apply to this organism.

## Further reactions
  sn-Glycerol 3-phosphate <=> Glycerone phosphate. sn-Glycerol 3-phosphate + NADP+ <=> Glycerone phosphate + NADPH + H+ (R00844, EC 1.1.1.94). Catalysed by glycerol-3-phosphate dehydrogenase (NAD(P)+): A6J81_17900.
  sn-Glycerol 3-phosphate <=> Glycerone phosphate. sn-Glycerol 3-phosphate + FAD <=> Glycerone phosphate + FADH2 (R00848, EC 1.1.5.3). Catalysed by glycerol-3-phosphate dehydrogenase: A6J81_18810, A6J81_24970; glycerol-3-phosphate dehydrogenase subunit B: A6J81_24965; glycerol-3-phosphate dehydrogenase subunit C: glpC (A6J81_24960).
  sn-Glycerol 3-phosphate <=> 1-Acyl-sn-glycerol 3-phosphate. sn-Glycerol 3-phosphate + Acyl-CoA <=> 1-Acyl-sn-glycerol 3-phosphate + CoA (R00851, EC 2.3.1.15). Catalysed by glycerol-3-phosphate O-acyltransferase: A6J81_15390.
  sn-Glycerol 3-phosphate <=> 1-Acyl-sn-glycerol 3-phosphate. Acyl phosphate + sn-Glycerol 3-phosphate <=> 1-Acyl-sn-glycerol 3-phosphate + Orthophosphate (R12241, EC 2.3.1.275). Catalysed by acyl phosphate:glycerol-3-phosphate acyltransferase: A6J81_20705.
  D-Ribulose 5-phosphate <=> D-Xylulose 5-phosphate (R01529, EC 5.1.3.1). Catalysed by ribulose-phosphate 3-epimerase: A6J81_18990.
  2-Polyprenyl-6-methoxyphenol <=> 2-Polyprenyl-6-methoxy-1,4-benzoquinone. 2-Polyprenyl-6-methoxyphenol + Oxygen <=> 2-Polyprenyl-6-methoxy-1,4-benzoquinone + H2O (R08773, EC 1.14.13.-). Catalysed by 2-octaprenyl-6-methoxyphenol hydroxylase: A6J81_21540.
  2-Polyprenyl-6-methoxy-1,4-benzoquinone <=> 2-Polyprenyl-3-methyl-6-methoxy-1,4-benzoquinone. 2-Polyprenyl-6-methoxy-1,4-benzoquinone + S-Adenosyl-L-methionine <=> 2-Polyprenyl-3-methyl-6-methoxy-1,4-benzoquinone + S-Adenosyl-L-homocysteine (R08774). Catalysed by demethylmenaquinone methyltransferase / 2-methoxy-6-polyprenyl-1,4-benzoquinol methylase: A6J81_16640.
  2-Polyprenyl-3-methyl-6-methoxy-1,4-benzoquinone <=> 2-Polyprenyl-3-methyl-5-hydroxy-6-methoxy-1,4-benzoquinone. 2-Polyprenyl-3-methyl-6-methoxy-1,4-benzoquinone + Reduced acceptor + Oxygen <=> 2-Polyprenyl-3-methyl-5-hydroxy-6-methoxy-1,4-benzoquinone + Acceptor + H2O (R08775, EC 1.14.13.-). Catalysed by 3-demethoxyubiquinol 3-hydroxylase: A6J81_09790.
  D-Fructose 6-phosphate <=> D-Fructose 1,6-bisphosphate. ATP + D-Fructose 6-phosphate <=> ADP + D-Fructose 1,6-bisphosphate (R00756, EC 2.7.1.11). Catalysed by 6-phosphofructokinase 1: pfkA (A6J81_16150); 6-phosphofructokinase 2: A6J81_02795.
  D-Fructose 1,6-bisphosphate <=> Glycerone phosphate + D-Glyceraldehyde 3-phosphate (R01068, EC 4.1.2.13). Catalysed by fructose-bisphosphate aldolase, class II: A6J81_15160, A6J81_17660, A6J81_17665, A6J81_21440; fructose-bisphosphate aldolase, class I: A6J81_00540.
  D-Glyceraldehyde 3-phosphate <=> Glycerone phosphate (R01015, EC 5.3.1.1). Catalysed by triosephosphate isomerase (TIM): A6J81_16125.
  D-Glyceraldehyde 3-phosphate <=> 3-Phospho-D-glyceroyl phosphate. D-Glyceraldehyde 3-phosphate + Orthophosphate + NAD+ <=> 3-Phospho-D-glyceroyl phosphate + NADH + H+ (R01061, EC 1.2.1.12). Catalysed by glyceraldehyde 3-phosphate dehydrogenase (phosphorylating): A6J81_02495, gap (A6J81_04810).
  D-Glyceraldehyde 3-phosphate + D-Fructose 6-phosphate <=> D-Erythrose 4-phosphate + D-Xylulose 5-phosphate. D-Fructose 6-phosphate + D-Glyceraldehyde 3-phosphate <=> D-Erythrose 4-phosphate + D-Xylulose 5-phosphate (R01067, EC 2.2.1.1). Catalysed by transketolase: A6J81_08285, A6J81_08290, A6J81_10185, A6J81_10190, tkt (A6J81_21370), tkt (A6J81_24035).
  D-Glyceraldehyde 3-phosphate + Sedoheptulose 7-phosphate <=> D-Xylulose 5-phosphate + D-Ribose 5-phosphate. Sedoheptulose 7-phosphate + D-Glyceraldehyde 3-phosphate <=> D-Ribose 5-phosphate + D-Xylulose 5-phosphate (R01641, EC 2.2.1.1). Catalysed by transketolase: A6J81_08285, A6J81_08290, A6J81_10185, A6J81_10190, tkt.
  D-Ribose 5-phosphate <=> 5-Phospho-alpha-D-ribose 1-diphosphate. ATP + D-Ribose 5-phosphate <=> AMP + 5-Phospho-alpha-D-ribose 1-diphosphate (R01049, EC 2.7.6.1). Catalysed by ribose-phosphate pyrophosphokinase: A6J81_06005, A6J81_19135.
  D-Ribose 5-phosphate <=> D-Ribulose 5-phosphate (R01056, EC 5.3.1.6). Catalysed by ribose 5-phosphate isomerase A: A6J81_21495.
  D-Glyceraldehyde 3-phosphate + Sedoheptulose 7-phosphate <=> D-Erythrose 4-phosphate + D-Fructose 6-phosphate. Sedoheptulose 7-phosphate + D-Glyceraldehyde 3-phosphate <=> D-Erythrose 4-phosphate + D-Fructose 6-phosphate (R08575, EC 2.2.1.2). Catalysed by transaldolase: tal (A6J81_13410).
  D-Fructose 6-phosphate <=> D-Fructose 1,6-bisphosphate. D-Fructose 1,6-bisphosphate + H2O <=> D-Fructose 6-phosphate + Orthophosphate (R00762, EC 3.1.3.11). Catalysed by fructose-1,6-bisphosphatase II: glpX (A6J81_16105), glpX (A6J81_21390); fructose-1,6-bisphosphatase I: A6J81_14305.
  2-Oxoadipate <=> Glutaryl-CoA. 2-Oxoadipate + CoA + NAD+ <=> Glutaryl-CoA + CO2 + NADH + H+ (R01933, EC 1.2.1.-). Catalysed by dihydrolipoyl dehydrogenase: lpdA; 2-oxoglutarate dehydrogenase E2 component (dihydrolipoamide succinyltransferase): A6J81_09450.
  Indole <=> L-Tryptophan. L-Serine + Indole <=> L-Tryptophan + H2O (R00674, EC 4.2.1.20). Catalysed by tryptophan synthase alpha chain: A6J81_05370; tryptophan synthase beta chain: trpB.
  Shikimate <=> 3-Dehydroshikimate. Shikimate + NAD+ <=> 3-Dehydroshikimate + NADH + H+ (R06847, EC 1.1.1.282). Catalysed by quinate/shikimate dehydrogenase: A6J81_02970.
  L-Arginine <=> L-Citrulline. L-Arginine + H2O <=> L-Citrulline + Ammonia (R00552, EC 3.5.3.6). Catalysed by arginine deiminase: arcA (A6J81_14070).
  L-Arginine <=> Agmatine. L-Arginine <=> Agmatine + CO2 (R00566, EC 4.1.1.19). Catalysed by arginine decarboxylase: A6J81_14935; arginine decarboxylase: A6J81_21350.
  Agmatine <=> Putrescine. Agmatine + H2O <=> Putrescine + Urea (R01157, EC 3.5.3.11). Catalysed by agmatinase: speB (A6J81_21355).
  Prephenate <=> 3-(4-Hydroxyphenyl)pyruvate. Prephenate + NAD+ <=> 3-(4-Hydroxyphenyl)pyruvate + CO2 + NADH + H+ (R01728, EC 1.3.1.12). Catalysed by chorismate mutase / prephenate dehydrogenase: tyrA.
  Isocitrate <=> Oxalosuccinate. Isocitrate + NADP+ <=> Oxalosuccinate + NADPH + H+ (R01899, EC 1.1.1.42). Catalysed by isocitrate dehydrogenase: A6J81_06510.
  Oxalosuccinate <=> 2-Oxoglutarate. Oxalosuccinate <=> 2-Oxoglutarate + CO2 (R00268, EC 1.1.1.42). Catalysed by isocitrate dehydrogenase: A6J81_06510.
  (S)-Malate <=> Oxaloacetate. (S)-Malate + Quinone <=> Oxaloacetate + Hydroquinone (R00361, EC 1.1.5.4). Catalysed by malate dehydrogenase (quinone): mqo (A6J81_25065).
  (S)-Malate <=> Fumarate. (S)-Malate <=> Fumarate + H2O (R01082, EC 4.2.1.2). Catalysed by fumarate hydratase D: A6J81_03130; fumarate hydratase, class I: A6J81_03710, A6J81_09375, A6J81_14905; fumarate hydratase, class II: fumC (A6J81_03715); fumarate hydratase E: A6J81_21395.
  D-Glucose 1-phosphate <=> alpha-D-Glucose 6-phosphate (R00959, EC 5.4.2.2). Catalysed by phosphoglucomutase: A6J81_09660.
  alpha-D-Glucose 6-phosphate <=> beta-D-Glucose 6-phosphate (R02739, EC 5.1.3.15, 5.3.1.9). Catalysed by glucose-6-phosphate 1-epimerase: A6J81_02490; glucose-6-phosphate isomerase: A6J81_15475; glucose-6-phosphate isomerase, archaeal: A6J81_13280, A6J81_13285.
  beta-D-Glucose 6-phosphate <=> D-Glucono-1,5-lactone 6-phosphate. beta-D-Glucose 6-phosphate + NADP+ <=> D-Glucono-1,5-lactone 6-phosphate + NADPH + H+ (R02736, EC 1.1.1.363, 1.1.1.49). Catalysed by glucose-6-phosphate 1-dehydrogenase: zwf (A6J81_01835).
  D-Glucono-1,5-lactone 6-phosphate <=> 6-Phospho-D-gluconate. D-Glucono-1,5-lactone 6-phosphate + H2O <=> 6-Phospho-D-gluconate (R02035, EC 3.1.1.31). Catalysed by 6-phosphogluconolactonase: A6J81_09165.
  6-Phospho-D-gluconate <=> D-Ribulose 5-phosphate. 6-Phospho-D-gluconate + NADP+ <=> D-Ribulose 5-phosphate + CO2 + NADPH + H+ (R01528, EC 1.1.1.44). Catalysed by 6-phosphogluconate dehydrogenase: A6J81_00910.
  6-Phospho-D-gluconate <=> D-Ribulose 5-phosphate. 6-Phospho-D-gluconate + NAD+ <=> D-Ribulose 5-phosphate + CO2 + NADH + H+ (R10221, EC 1.1.1.343). Catalysed by 6-phosphogluconate dehydrogenase: A6J81_00910.
  beta-D-Glucose 6-phosphate <=> D-Glucono-1,5-lactone 6-phosphate. beta-D-Glucose 6-phosphate + NAD+ <=> D-Glucono-1,5-lactone 6-phosphate + NADH + H+ (R10907, EC 1.1.1.363). Catalysed by glucose-6-phosphate 1-dehydrogenase: zwf.
  alpha-D-Glucose 6-phosphate <=> beta-D-Fructose 6-phosphate (R02740, EC 5.3.1.9). Catalysed by glucose-6-phosphate isomerase: A6J81_15475; glucose-6-phosphate isomerase, archaeal: A6J81_13280, A6J81_13285.
  alpha-D-Glucose 6-phosphate <=> D-Fructose 6-phosphate (R13199, EC 5.3.1.9). Catalysed by glucose-6-phosphate isomerase: A6J81_15475; glucose-6-phosphate isomerase, archaeal: A6J81_13280, A6J81_13285.
  D-Glucose 1-phosphate <=> D-Glucose 6-phosphate (R08639, EC 5.4.2.2). Catalysed by phosphoglucomutase: A6J81_09660.
  D-Glucose 6-phosphate <=> D-Glucose. ATP + D-Glucose <=> ADP + D-Glucose 6-phosphate (R00299, EC 2.7.1.2). Catalysed by glucokinase: A6J81_24400.
  D-Gluconic acid <=> 6-Phospho-D-gluconate. ATP + D-Gluconic acid <=> ADP + 6-Phospho-D-gluconate (R01737, EC 2.7.1.12). Catalysed by gluconokinase: idnK (A6J81_13975), A6J81_18760.
  D-Glucose <=> D-Glucono-1,5-lactone. D-Glucose + Ubiquinone <=> D-Glucono-1,5-lactone + Ubiquinol (R06620, EC 1.1.5.2). Catalysed by quinoprotein glucose dehydrogenase: A6J81_12750.
  D-Glucose 6-phosphate <=> D-Fructose 6-phosphate (R00771, EC 5.3.1.9). Catalysed by glucose-6-phosphate isomerase: A6J81_15475; glucose-6-phosphate isomerase, archaeal: A6J81_13280, A6J81_13285.
  1D-myo-Inositol 3-phosphate <=> myo-Inositol. 1D-myo-Inositol 3-phosphate + H2O <=> myo-Inositol + Orthophosphate (R01187, EC 3.1.3.25). Catalysed by myo-inositol-1(or 4)-monophosphatase: A6J81_23690.
  myo-Inositol <=> 2,4,6/3,5-Pentahydroxycyclohexanone. myo-Inositol + NAD+ <=> 2,4,6/3,5-Pentahydroxycyclohexanone + NADH + H+ (R01183, EC 1.1.1.18). Catalysed by myo-inositol 2-dehydrogenase / D-chiro-inositol 1-dehydrogenase: iolG (A6J81_23175).
  Starch <=> D-Glucose 1-phosphate. Starch + Orthophosphate <=> Amylose + D-Glucose 1-phosphate (R02111, EC 2.4.1.1). Catalysed by glycogen phosphorylase: A6J81_08800, A6J81_18805, A6J81_18835; 4-alpha-glucanotransferase: A6J81_18840.
  Starch <=> Maltose + Dextrin. Starch <=> Dextrin + Maltose (R02112, EC 3.2.1.1). Catalysed by alpha-amylase: A6J81_01415, A6J81_18095.
  Maltodextrin <=> Maltose. Maltodextrin + H2O <=> Maltose (R11262, EC 3.2.1.1). Catalysed by alpha-amylase: A6J81_01415, A6J81_18095.
  alpha,alpha-Trehalose <=> D-Glucose. alpha,alpha-Trehalose + H2O <=> 2 D-Glucose (R00010, EC 3.2.1.28). Catalysed by alpha,alpha-trehalase: treA (A6J81_06205), treF (A6J81_18415).
  L-Homoserine <=> O-Succinyl-L-homoserine. Succinyl-CoA + L-Homoserine <=> CoA + O-Succinyl-L-homoserine (R01777, EC 2.3.1.46). Catalysed by homoserine O-succinyltransferase/O-acetyltransferase: A6J81_15625.
  O-Succinyl-L-homoserine <=> Succinate + L-Cystathionine. O-Succinyl-L-homoserine + L-Cysteine <=> L-Cystathionine + Succinate (R03260, EC 2.5.1.48). Catalysed by cystathionine gamma-synthase: A6J81_16015.
  Succinate <=> Succinyl-CoA. ATP + Succinate + CoA <=> ADP + Orthophosphate + Succinyl-CoA (R00405, EC 6.2.1.5). Catalysed by succinyl-CoA synthetase alpha subunit: A6J81_09440; succinyl-CoA synthetase beta subunit: A6J81_09445.
  Succinate <=> Fumarate. Quinone + Succinate <=> Hydroquinone + Fumarate (R02164, EC 1.3.5.1). Catalysed by succinate dehydrogenase flavoprotein subunit: A6J81_09465; succinate dehydrogenase iron-sulfur subunit: sdhB (A6J81_09460); succinate dehydrogenase cytochrome b subunit: A6J81_09475; succinate dehydrogenase membrane anchor subunit: A6J81_09470; succinate dehydrogenase flavoprotein subunit: A6J81_14725; succinate dehydrogenase iron-sulfur subunit: A6J81_14730; succinate dehydrogenase subunit C: A6J81_14735; succinate dehydrogenase subunit D: A6J81_14740.
  L-Threonine <=> Glycine. L-Threonine <=> Glycine + Acetaldehyde (R00751, EC 4.1.2.48). Catalysed by threonine aldolase: A6J81_00600.
  L-Threonine <=> 2-Oxobutanoate. L-Threonine <=> 2-Oxobutanoate + Ammonia (R00996, EC 4.3.1.19). Catalysed by threonine dehydratase: ilvA, A6J81_20305.
  Fe-coproporphyrin III <=> Coproporphyrin III. Fe-coproporphyrin III + 2 H+ <=> Coproporphyrin III + Fe2+ (R11329, EC 4.99.1.9). Catalysed by protoporphyrin/coproporphyrin ferrochelatase: A6J81_10785.
  Aminofructose 6-phosphate <=> Iminoerythrose 4-phosphate. Aminofructose 6-phosphate + D-Ribose 5-phosphate <=> Iminoerythrose 4-phosphate + Sedoheptulose 7-phosphate (R06590, EC 2.2.1.1). Catalysed by transketolase: A6J81_08285, A6J81_08290, A6J81_10185, A6J81_10190, tkt.
  AMP <=> ADP. ATP + AMP <=> 2 ADP (R00127, EC 2.7.4.3). Catalysed by adenylate kinase: A6J81_10790.
  IMP <=> 1-(5'-Phosphoribosyl)-5-formamido-4-imidazolecarboxamide. IMP + H2O <=> 1-(5'-Phosphoribosyl)-5-formamido-4-imidazolecarboxamide (R01127, EC 3.5.4.10). Catalysed by phosphoribosylaminoimidazolecarboxamide formyltransferase / IMP cyclohydrolase: purH (A6J81_15655).
  IMP <=> Xanthosine 5'-phosphate. IMP + NAD+ + H2O <=> Xanthosine 5'-phosphate + NADH + H+ (R01130, EC 1.1.1.205). Catalysed by IMP dehydrogenase: A6J81_23840.
  Xanthosine 5'-phosphate <=> Xanthine. Xanthosine 5'-phosphate + Diphosphate <=> Xanthine + 5-Phospho-alpha-D-ribose 1-diphosphate (R02142, EC 2.4.2.22, 2.4.2.8). Catalysed by hypoxanthine phosphoribosyltransferase: A6J81_12745; xanthine phosphoribosyltransferase: A6J81_11920.
  Xanthosine 5'-phosphate <=> Xanthosine. Xanthosine 5'-phosphate + H2O <=> Xanthosine + Orthophosphate (R02719, EC 3.1.3.5). Catalysed by 5'-nucleotidase: A6J81_09740; 5'/3'-nucleotidase: A6J81_22265; 5'-nucleotidase / UDP-sugar diphosphatase: ushA (A6J81_10760).
  Xanthosine <=> Xanthine. Xanthosine + Orthophosphate <=> Xanthine + alpha-D-Ribose 1-phosphate (R02297, EC 2.4.2.1). Catalysed by purine-nucleoside phosphorylase: A6J81_24290; purine-nucleoside phosphorylase: deoD (A6J81_07710), deoD (A6J81_13545); purine/pyrimidine-nucleoside phosphorylase: A6J81_11305.
  L-Asparagine <=> L-Aspartate. ATP + L-Aspartate + Ammonia <=> AMP + Diphosphate + L-Asparagine (R00483, EC 6.3.1.1). Catalysed by aspartate--ammonia ligase: A6J81_17080.
  L-Asparagine <=> L-Aspartate. L-Asparagine + H2O <=> L-Aspartate + Ammonia (R00485, EC 3.5.1.1). Catalysed by L-asparaginase: A6J81_02565, A6J81_21260; L-asparaginase / beta-aspartyl-peptidase: A6J81_08835.
  Sulfate <=> Adenylyl sulfate. ATP + Sulfate <=> Diphosphate + Adenylyl sulfate (R00529, EC 2.7.7.4). Catalysed by sulfate adenylyltransferase subunit 1: A6J81_22230; sulfate adenylyltransferase subunit 2: A6J81_22225.
  L-Asparagine <=> L-Aspartate. ATP + L-Aspartate + L-Glutamine + H2O <=> AMP + Diphosphate + L-Asparagine + L-Glutamate (R00578, EC 6.3.5.4). Catalysed by asparagine synthase (glutamine-hydrolysing): asnB (A6J81_09750).
  N-Acetylornithine <=> L-Ornithine. N-Acetylornithine + H2O <=> Acetate + L-Ornithine (R00669, EC 3.5.1.16). Catalysed by acetylornithine deacetylase: A6J81_15925.
  Ethanol <=> Acetaldehyde. Ethanol + NADP+ <=> Acetaldehyde + NADPH + H+ (R00746, EC 1.1.1.2). Catalysed by alcohol/geraniol dehydrogenase (NADP+): A6J81_13970; alcohol dehydrogenase (NADP+): A6J81_05030.
  Ethanol <=> Acetaldehyde. Ethanol + NAD+ <=> Acetaldehyde + NADH + H+ (R00754, EC 1.1.1.1). Catalysed by S-(hydroxymethyl)glutathione dehydrogenase / alcohol dehydrogenase: A6J81_04770; alcohol dehydrogenase: A6J81_24095; acetaldehyde dehydrogenase / alcohol dehydrogenase: A6J81_05800; alcohol dehydrogenase: fucO (A6J81_16250), A6J81_17990.
  5-Phosphoribosylamine <=> 5-Phospho-alpha-D-ribose 1-diphosphate. 5-Phosphoribosylamine + Diphosphate + L-Glutamate <=> L-Glutamine + 5-Phospho-alpha-D-ribose 1-diphosphate + H2O (R01072, EC 2.4.2.14). Catalysed by amidophosphoribosyltransferase: A6J81_24645.
  L-Leucine <=> 4-Methyl-2-oxopentanoate. L-Leucine + 2-Oxoglutarate <=> 4-Methyl-2-oxopentanoate + L-Glutamate (R01090, EC 2.6.1.42). Catalysed by branched-chain amino acid aminotransferase: A6J81_16960.
  Butanoyl-CoA <=> Crotonoyl-CoA. Butanoyl-CoA + NAD+ <=> Crotonoyl-CoA + NADH + H+ (R01171, EC 1.3.1.44). Catalysed by enoyl-[acyl-carrier protein] reductase / trans-2-enoyl-CoA reductase (NAD+): A6J81_16945.
  Phenyllactate <=> Phenylpyruvate. Phenyllactate + NAD+ <=> Phenylpyruvate + NADH + H+ (R01370, EC 1.1.1.237). Catalysed by hydroxycarboxylate dehydrogenase B: A6J81_08975.
  Phenyllactate <=> Phenylpyruvate. Phenyllactate + NADP+ <=> Phenylpyruvate + NADPH + H+ (R01371, EC 1.1.1.237). Catalysed by hydroxycarboxylate dehydrogenase B: A6J81_08975.
  alpha-D-Glucose <=> beta-D-Glucose (R01602, EC 5.1.3.3). Catalysed by aldose 1-epimerase: galM (A6J81_09220), A6J81_16410, A6J81_23635.
  beta-D-Glucose <=> beta-D-Glucose 6-phosphate. ATP + beta-D-Glucose <=> ADP + beta-D-Glucose 6-phosphate (R01600, EC 2.7.1.2). Catalysed by glucokinase: A6J81_24400.
  Apo-[acyl-carrier protein] <=> Acyl-carrier protein. CoA + Apo-[acyl-carrier protein] <=> Adenosine 3',5'-bisphosphate + Acyl-carrier protein (R01625, EC 2.7.8.7). Catalysed by holo-[acyl-carrier protein] synthase: acpS (A6J81_23530); enterobactin synthetase component D / holo-[acyl-carrier protein] synthase: A6J81_10180.
  alpha-D-Glucose <=> alpha-D-Glucose 6-phosphate. ATP + alpha-D-Glucose <=> ADP + alpha-D-Glucose 6-phosphate (R01786, EC 2.7.1.2). Catalysed by glucokinase: A6J81_24400.
  (S)-3-Hydroxybutanoyl-CoA <=> Acetoacetyl-CoA. (S)-3-Hydroxybutanoyl-CoA + NAD+ <=> Acetoacetyl-CoA + NADH + H+ (R01975, EC 1.1.1.35). Catalysed by 3-hydroxyacyl-CoA dehydrogenase / enoyl-CoA hydratase / 3-hydroxybutyryl-CoA epimerase: fadJ (A6J81_24535); 3-hydroxyacyl-CoA dehydrogenase / enoyl-CoA hydratase / 3-hydroxybutyryl-CoA epimerase / enoyl-CoA isomerase: fadB (A6J81_16575).
  N-Acetylornithine <=> N-Acetyl-L-glutamate 5-semialdehyde. N-Acetylornithine + 2-Oxoglutarate <=> N-Acetyl-L-glutamate 5-semialdehyde + L-Glutamate (R02283, EC 2.6.1.11). Catalysed by acetylornithine/N-succinyldiaminopimelate aminotransferase: A6J81_19095.
  Prunasin <=> Mandelonitrile. Prunasin + H2O <=> Mandelonitrile + D-Glucose (R02558, EC 3.2.1.21). Catalysed by beta-glucosidase: A6J81_00395.
  (R,R)-Butane-2,3-diol <=> (R)-Acetoin. (R,R)-Butane-2,3-diol + NAD+ <=> (R)-Acetoin + NADH + H+ (R02946, EC 1.1.1.4). Catalysed by meso-butanediol dehydrogenase / (S,S)-butanediol dehydrogenase / diacetyl reductase: A6J81_10225.
  Prunasin <=> Amygdalin. Prunasin + D-Glucose <=> Amygdalin + H2O (R02985, EC 3.2.1.21). Catalysed by beta-glucosidase: A6J81_00395.
  (S)-3-Hydroxybutanoyl-CoA <=> Crotonoyl-CoA. (S)-3-Hydroxybutanoyl-CoA <=> Crotonoyl-CoA + H2O (R03026, EC 4.2.1.17). Catalysed by 3-hydroxyacyl-CoA dehydrogenase / enoyl-CoA hydratase / 3-hydroxybutyryl-CoA epimerase: fadJ; 3-hydroxyacyl-CoA dehydrogenase / enoyl-CoA hydratase / 3-hydroxybutyryl-CoA epimerase / enoyl-CoA isomerase: fadB.
  (R)-3-(4-Hydroxyphenyl)lactate <=> 3-(4-Hydroxyphenyl)pyruvate. (R)-3-(4-Hydroxyphenyl)lactate + NAD+ <=> 3-(4-Hydroxyphenyl)pyruvate + NADH + H+ (R03337, EC 1.1.1.237). Catalysed by hydroxycarboxylate dehydrogenase B: A6J81_08975.
  (R)-3-(4-Hydroxyphenyl)lactate <=> 3-(4-Hydroxyphenyl)pyruvate. (R)-3-(4-Hydroxyphenyl)lactate + NADP+ <=> 3-(4-Hydroxyphenyl)pyruvate + NADPH + H+ (R03339, EC 1.1.1.237). Catalysed by hydroxycarboxylate dehydrogenase B: A6J81_08975.
  (S,S)-Butane-2,3-diol <=> (S)-Acetoin. (S,S)-Butane-2,3-diol + NAD+ <=> (S)-Acetoin + NADH + H+ (R03707, EC 1.1.1.76). Catalysed by meso-butanediol dehydrogenase / (S,S)-butanediol dehydrogenase / diacetyl reductase: A6J81_10225.
  5-Phosphoribosylamine <=> 5'-Phosphoribosylglycinamide. ATP + 5-Phosphoribosylamine + Glycine <=> ADP + Orthophosphate + 5'-Phosphoribosylglycinamide (R04144, EC 6.3.4.13). Catalysed by phosphoribosylamine---glycine ligase: A6J81_15660.
  5'-Phosphoribosylglycinamide <=> 5'-Phosphoribosyl-N-formylglycinamide. 10-Formyltetrahydrofolate + 5'-Phosphoribosylglycinamide <=> Tetrahydrofolate + 5'-Phosphoribosyl-N-formylglycinamide (R04325, EC 2.1.2.2). Catalysed by phosphoribosylglycinamide formyltransferase 1: A6J81_23895.
  5'-Phosphoribosyl-N-formylglycinamide <=> 2-(Formamido)-N1-(5'-phosphoribosyl)acetamidine. ATP + 5'-Phosphoribosyl-N-formylglycinamide + L-Glutamine + H2O <=> ADP + Orthophosphate + 2-(Formamido)-N1-(5'-phosphoribosyl)acetamidine + L-Glutamate (R04463, EC 6.3.5.3). Catalysed by phosphoribosylformylglycinamidine synthase: A6J81_23575.
  2-(Formamido)-N1-(5'-phosphoribosyl)acetamidine <=> Aminoimidazole ribotide. ATP + 2-(Formamido)-N1-(5'-phosphoribosyl)acetamidine <=> ADP + Orthophosphate + Aminoimidazole ribotide (R04208, EC 6.3.3.1). Catalysed by phosphoribosylformylglycinamidine cyclo-ligase: A6J81_23900.
  Aminoimidazole ribotide <=> 5-Carboxyamino-1-(5-phospho-D-ribosyl)imidazole. ATP + Aminoimidazole ribotide + HCO3- <=> ADP + Orthophosphate + 5-Carboxyamino-1-(5-phospho-D-ribosyl)imidazole (R07404, EC 6.3.4.18). Catalysed by 5-(carboxyamino)imidazole ribonucleotide synthase: A6J81_10525.
  5-Carboxyamino-1-(5-phospho-D-ribosyl)imidazole <=> 1-(5-Phospho-D-ribosyl)-5-amino-4-imidazolecarboxylate (R07405, EC 5.4.99.18). Catalysed by 5-(carboxyamino)imidazole ribonucleotide mutase: purE (A6J81_10520).
  1-(5-Phospho-D-ribosyl)-5-amino-4-imidazolecarboxylate <=> 1-(5'-Phosphoribosyl)-5-amino-4-(N-succinocarboxamide)-imidazole. ATP + 1-(5-Phospho-D-ribosyl)-5-amino-4-imidazolecarboxylate + L-Aspartate <=> ADP + Orthophosphate + 1-(5'-Phosphoribosyl)-5-amino-4-(N-succinocarboxamide)-imidazole (R04591, EC 6.3.2.6). Catalysed by phosphoribosylaminoimidazole-succinocarboxamide synthase: A6J81_23975.
  1-(5'-Phosphoribosyl)-5-amino-4-(N-succinocarboxamide)-imidazole <=> 1-(5'-Phosphoribosyl)-5-amino-4-imidazolecarboxamide. 1-(5'-Phosphoribosyl)-5-amino-4-(N-succinocarboxamide)-imidazole <=> Fumarate + 1-(5'-Phosphoribosyl)-5-amino-4-imidazolecarboxamide (R04559, EC 4.3.2.2). Catalysed by adenylosuccinate lyase: A6J81_06540.
  1-(5'-Phosphoribosyl)-5-amino-4-imidazolecarboxamide <=> 1-(5'-Phosphoribosyl)-5-formamido-4-imidazolecarboxamide. 10-Formyltetrahydrofolate + 1-(5'-Phosphoribosyl)-5-amino-4-imidazolecarboxamide <=> Tetrahydrofolate + 1-(5'-Phosphoribosyl)-5-formamido-4-imidazolecarboxamide (R04560, EC 2.1.2.3). Catalysed by phosphoribosylaminoimidazolecarboxamide formyltransferase / IMP cyclohydrolase: purH.
  5'-Phosphoribosylglycinamide <=> 5'-Phosphoribosyl-N-formylglycinamide. Formate + ATP + 5'-Phosphoribosylglycinamide <=> ADP + Orthophosphate + 5'-Phosphoribosyl-N-formylglycinamide (R06974, EC 6.3.1.21). Catalysed by phosphoribosylglycinamide formyltransferase 2: A6J81_01850.
  (2S,3S)-3-Hydroxy-2-methylbutanoyl-CoA <=> 2-Methylacetoacetyl-CoA. (2S,3S)-3-Hydroxy-2-methylbutanoyl-CoA + NAD+ <=> 2-Methylacetoacetyl-CoA + NADH + H+ (R04203, EC 1.1.1.35). Catalysed by 3-hydroxyacyl-CoA dehydrogenase / enoyl-CoA hydratase / 3-hydroxybutyryl-CoA epimerase: fadJ; 3-hydroxyacyl-CoA dehydrogenase / enoyl-CoA hydratase / 3-hydroxybutyryl-CoA epimerase / enoyl-CoA isomerase: fadB.
  (2S,3S)-3-Hydroxy-2-methylbutanoyl-CoA <=> 2-Methylbut-2-enoyl-CoA. (2S,3S)-3-Hydroxy-2-methylbutanoyl-CoA <=> 2-Methylbut-2-enoyl-CoA + H2O (R04204, EC 4.2.1.17). Catalysed by 3-hydroxyacyl-CoA dehydrogenase / enoyl-CoA hydratase / 3-hydroxybutyryl-CoA epimerase: fadJ; 3-hydroxyacyl-CoA dehydrogenase / enoyl-CoA hydratase / 3-hydroxybutyryl-CoA epimerase / enoyl-CoA isomerase: fadB.
  2-Octaprenyl-6-methoxy-1,4-benzoquinone <=> 2-Octaprenyl-3-methyl-6-methoxy-1,4-benzoquinone. 2-Octaprenyl-6-methoxy-1,4-benzoquinone + S-Adenosyl-L-methionine <=> 2-Octaprenyl-3-methyl-6-methoxy-1,4-benzoquinone + S-Adenosyl-L-homocysteine (R04990). Catalysed by demethylmenaquinone methyltransferase / 2-methoxy-6-polyprenyl-1,4-benzoquinol methylase: A6J81_16640.
  2-Octaprenyl-3-methyl-5-hydroxy-6-methoxy-1,4-benzoquinone <=> Ubiquinone-8. 2-Octaprenyl-3-methyl-5-hydroxy-6-methoxy-1,4-benzoquinone + S-Adenosyl-L-methionine <=> Ubiquinone-8 + S-Adenosyl-L-homocysteine (R05614, EC 2.1.1.64). Catalysed by 2-polyprenyl-6-hydroxyphenyl methylase / 3-demethylubiquinone-9 3-methyltransferase: A6J81_25000.
  Ethanol <=> Acetaldehyde. Ethanol + Ubiquinone <=> Acetaldehyde + Ubiquinol (R09479, EC 1.1.5.5). Catalysed by alcohol dehydrogenase (quinone), cytochrome c subunit: A6J81_03220.
  meso-2,3-Butanediol <=> (R)-Acetoin. meso-2,3-Butanediol + NAD+ <=> (R)-Acetoin + NADH + H+ (R10505, EC 1.1.1.-). Catalysed by meso-butanediol dehydrogenase / (S,S)-butanediol dehydrogenase / diacetyl reductase: A6J81_10225.
  UDP-glucose <=> D-Glucose 1-phosphate. UTP + D-Glucose 1-phosphate <=> Diphosphate + UDP-glucose (R00289, EC 2.7.7.9). Catalysed by UTP--glucose-1-phosphate uridylyltransferase: A6J81_00860, galU (A6J81_05815).
  D-Fructose <=> D-Fructose 6-phosphate. ATP + D-Fructose <=> ADP + D-Fructose 6-phosphate (R00760, EC 2.7.1.4). Catalysed by fructokinase: A6J81_11295, A6J81_11705, A6J81_16590.
  Sucrose <=> D-Fructose. Sucrose + H2O <=> D-Fructose + D-Glucose (R00801, EC 3.2.1.20, 3.2.1.26). Catalysed by alpha-glucosidase: A6J81_11250; beta-fructofuranosidase: A6J81_11715, A6J81_11725.
  UDP-glucose <=> alpha,alpha'-Trehalose 6-phosphate. UDP-glucose + alpha-D-Glucose 6-phosphate <=> UDP + alpha,alpha'-Trehalose 6-phosphate (R02737, EC 2.4.1.15). Catalysed by trehalose 6-phosphate synthase: A6J81_01620.
  alpha,alpha'-Trehalose 6-phosphate <=> alpha,alpha-Trehalose. alpha,alpha'-Trehalose 6-phosphate + H2O <=> alpha,alpha-Trehalose + Orthophosphate (R02778, EC 3.1.3.12). Catalysed by trehalose 6-phosphate phosphatase: A6J81_01615.
  Enzyme N6-(dihydrolipoyl)lysine + NAD+ <=> Enzyme N6-(lipoyl)lysine + NADH + H+ (R07618, EC 1.8.1.4). Catalysed by dihydrolipoyl dehydrogenase: lpdA.
  Sinigrin-6-phosphate + H2O <=> Allyl isothiocyanate + Sulfate + D-Glucose 6-phosphate (R13792, EC 3.2.1.86). Catalysed by 6-phospho-beta-glucosidase: A6J81_17480, A6J81_21570, A6J81_22645, A6J81_23905.

## Other genes on the map
  A6J81_18815: thiosulfate sulfurtransferase GlpE [K02439; EC 2.8.1.1]
  A6J81_07105: phosphate acyltransferase PlsX [K03621; EC 2.3.1.274]
  A6J81_20130: SCP2 domain-containing protein [K24843]

## Modules complete in this genome
  Valine/isoleucine biosynthesis, pyruvate => valine / 2-oxobutanoate => isoleucine (M00019)
  Cysteine biosynthesis, serine => cysteine (M00021)
  Shikimate pathway, phosphoenolpyruvate + erythrose-4P => chorismate (M00022)
  Tryptophan biosynthesis, chorismate => tryptophan (M00023)
  Phenylalanine biosynthesis, chorismate => phenylpyruvate => phenylalanine (M00024)
  Riboflavin biosynthesis, plants and bacteria, GTP => riboflavin/FMN/FAD (M00125)
  C10-C20 isoprenoid biosynthesis, bacteria (M00364)
  Histidine biosynthesis, PRPP => histidine (M00026)
  Glyoxylate cycle (M00012)
  Menaquinone biosynthesis, chorismate (+ polyprenyl-PP) => menaquinol (M00116)
  Ubiquinone biosynthesis, prokaryotes, chorismate (+ polyprenyl-PP) => ubiquinol (M00117)
  Pantothenate biosynthesis, valine/L-aspartate => pantothenate (M00119)
  Threonine biosynthesis, aspartate => homoserine => threonine (M00018)
  Heme biosynthesis, plants and bacteria, glutamate => heme (M00121)
  C5 isoprenoid biosynthesis, non-mevalonate pathway (M00096)
  Leucine biosynthesis, 2-oxoisovalerate => 2-oxoisocaproate (M00432)
  Siroheme biosynthesis, glutamyl-tRNA => siroheme (M00846)
  dTDP-L-Rha biosynthesis, Glc-1P => dTDP-L-Rha (M00793)
  Ubiquinone biosynthesis, O2-independent, prokaryotes, chorismate (+ polyprenyl-PP) => ubiquinol (M00989)

## Related pathways
  Glycolysis / Gluconeogenesis; Citrate cycle (TCA cycle); Pentose phosphate pathway; Ascorbate and aldarate metabolism; Ubiquinone and other terpenoid-quinone biosynthesis; Arginine biosynthesis; Purine metabolism; Alanine, aspartate and glutamate metabolism; Glycine, serine and threonine metabolism; Monobactam biosynthesis; Cysteine and methionine metabolism; Valine, leucine and isoleucine degradation; Valine, leucine and isoleucine biosynthesis; Lysine biosynthesis; Carbapenem biosynthesis; Histidine metabolism; Tryptophan metabolism; Phenylalanine, tyrosine and tryptophan biosynthesis; Novobiocin biosynthesis; Phosphonate and phosphinate metabolism; Cyanoamino acid metabolism; Starch and sucrose metabolism; Streptomycin biosynthesis; Polyketide sugar unit biosynthesis; Acarbose and validamycin biosynthesis; Glycerophospholipid metabolism; alpha-Linolenic acid metabolism; Glyoxylate and dicarboxylate metabolism; Butanoate metabolism; Riboflavin metabolism; Pantothenate and CoA biosynthesis; Porphyrin metabolism; Terpenoid backbone biosynthesis; Biosynthesis of various plant secondary metabolites; Biosynthesis of siderophore group nonribosomal peptides
